De Novo Triacylglycerol Biosynthesis TG(22:4(7Z,10Z,13Z,16Z)/22:5(7Z,10Z,13Z,16Z,19Z)/22:6(4Z,7Z,10Z,13Z,16Z,19Z)) (SMP0092381, PW093402)

Organism: Rattus norvegicus
Category: Metabolic

Description:
A triglyceride (TG, triacylglycerol, TAG, or triacylglyceride) is an ester derived from glycerol and three fatty acids. Triglycerides are the main constituents of body fat in humans and other animals, as well as vegetable fat. They are also present in the blood to enable the bidirectional transference of adipose fat and blood glucose from the liver, and are a major component of human skin oils (Wikipedia). De novo biosynthesis of triglycerides is also known as the phosphatidic acid pathway, and it is mainly associated with the liver and adipose tissue. All membrane-localized enzymes are coloured dark green in the image. First, dihydroxyacetone phosphate (or glycerone phosphate) from glycolysis is used by the cytosolic enzyme glycerol-3-phosphate dehydrogenase [NAD(+)] to synthesize sn-glycerol 3-phosphate. Second, the mitochondrial outer membrane enzyme glycerol-3-phosphate acyltransferase esterifies an acyl-group to the sn-1 position of sn-glycerol 3-phosphate to form 1-acyl-sn-glycerol 3-phosphate (lysophosphatidic acid or LPA). The next three steps are localized to the endoplasmic reticulum membrane. The enzyme 1-acyl-sn-glycerol-3-phosphate acyltransferase converts LPA into phosphatidic acid (1,2-diacyl-sn-glycerol 3-phosphate) by esterifying an acyl-group to the sn-2 position of the glycerol backbone. Next, magnesium-dependent phosphatidate phosphatase catalyzes the conversion of phosphatidic acid into diacylglycerol. Last, the enzyme diacylglycerol O-acyltransferase synthesizes triacylglycerol from diacylglycerol and a fatty acyl-CoA.

Proteins:
Glycerol-3-phosphate dehydrogenase [NAD(+)] (Gpd1l, D3ZAP9); Glycerol-3-phosphate acyltransferase 2, mitochondrial (Gpat2, D3ZI76); 1-acylglycerol-3-phosphate O-acyltransferase 1; Lipin 2; Diacylglycerol O-acyltransferase 1 (Dgat1, Q9ERM3)

Metabolites:
Adrenoyl-CoA; Clupanodonoyl-CoA; Coenzyme A; DG(22:4(7Z,10Z,13Z,16Z)/22:5(7Z,10Z,13Z,16Z,19Z)/0:0); Dihydroxyacetone phosphate; Docosahexaenoyl-CoA; Glycerol 3-phosphate; Hydrogen Ion; LPA(22:4(7Z,10Z,13Z,16Z)/0:0); NAD; NADH; PA(22:4(7Z,10Z,13Z,16Z)/22:5(7Z,10Z,13Z,16Z,19Z)); Phosphate; TG(22:4(7Z,10Z,13Z,16Z)/22:5(7Z,10Z,13Z,16Z,19Z)/22:6(4Z,7Z,10Z,13Z,16Z,19Z)); Water

Reactions:
1. NADH + Dihydroxyacetone phosphate + Hydrogen Ion => NAD + Glycerol 3-phosphate; catalysed by Glycerol-3-phosphate dehydrogenase [NAD(+)], cytoplasmic (Gpd1l)
2. Glycerol 3-phosphate + Adrenoyl-CoA => Coenzyme A + LPA(22:4(7Z,10Z,13Z,16Z)/0:0); catalysed by Glycerol-3-phosphate acyltransferase 2, mitochondrial (Gpat2)
3. Transport: LPA(22:4(7Z,10Z,13Z,16Z)/0:0) [Mitochondrial Outer Membrane] => LPA(22:4(7Z,10Z,13Z,16Z)/0:0) [Endoplasmic Reticulum Membrane]
4. Clupanodonoyl-CoA + LPA(22:4(7Z,10Z,13Z,16Z)/0:0) => Coenzyme A + PA(22:4(7Z,10Z,13Z,16Z)/22:5(7Z,10Z,13Z,16Z,19Z)); catalysed by 1-acylglycerol-3-phosphate O-acyltransferase 1
5. Water + PA(22:4(7Z,10Z,13Z,16Z)/22:5(7Z,10Z,13Z,16Z,19Z)) => DG(22:4(7Z,10Z,13Z,16Z)/22:5(7Z,10Z,13Z,16Z,19Z)/0:0) + Phosphate; catalysed by Lipin 2
6. DG(22:4(7Z,10Z,13Z,16Z)/22:5(7Z,10Z,13Z,16Z,19Z)/0:0) + Docosahexaenoyl-CoA => Coenzyme A + TG(22:4(7Z,10Z,13Z,16Z)/22:5(7Z,10Z,13Z,16Z,19Z)/22:6(4Z,7Z,10Z,13Z,16Z,19Z)); catalysed by Diacylglycerol O-acyltransferase (Dgat1)

Linked pathways:
Glycolysis via Dihydroxyacetone phosphate